Valine, leucine and isoleucine biosynthesis in Streptomyces coelicolor A3(2)
Subsystem of iKS1317_legacy (sulheim/iKS1317), a genome-scale metabolic model of Streptomyces coelicolor A3(2). It holds 4 reactions and 2 genes.
The model file names no subsystems; reactions are grouped by the subsystem or pathway that their identifiers have in BiGG, VMH, KEGG or MetaCyc, so a group may be only a fragment of its pathway.

reaction | equation | compartment | EC | gene rule | PMID
KARI_23dhmb: (R)-2,3-Dihydroxy-3-methylbutanoate:NADP+ oxidoreductase (isomerizing) | NADP+ + (R)-2,3-Dihydroxy-3-methylbutanoate <=> 3-Hydroxy-3-methyl-2-oxobutanoic acid + H+ + NADPH | cytoplasm | 1.1.1.86 | SCO5514 or SCO7154 | -
KARI_3hmoa: (S)-2-Acetolactate methylmutase | (S)-2-Acetolactate <=> 3-Hydroxy-3-methyl-2-oxobutanoic acid | cytoplasm | 1.1.1.86, 5.4.99.3 | SCO5514 or SCO7154 | -
KARI: (S)-2-Aceto-2-hydroxybutanoate:NADP+ oxidoreductase (isomerizing) | (S)-2-Aceto-2-hydroxybutanoate <=> (R)-3-Hydroxy-3-methyl-2-oxopentanoate | cytoplasm | 1.1.1.86, 5.4.99.3 | SCO5514 or SCO7154 | -
KARI_23dhmp: (R)-2,3-Dihydroxy-3-methylpentanoate:NADP+ oxidoreductase (isomerizing) | (R)-2,3-Dihydroxy-3-methylpentanoate + NADP+ <=> H+ + (R)-3-Hydroxy-3-methyl-2-oxopentanoate + NADPH | cytoplasm | 1.1.1.86 | SCO5514 or SCO7154 | -